One subsystem of Path2Models BMID000000141608, a genome-scale metabolic model of Desulfovibrio magneticus (strain ATCC 700980 / DSM 13731 / RS-1): 9 reactions and 18 genes.
The model assigns no subsystems; reactions are grouped by the KEGG pathway of their KEGG reaction, so a group may be only a fragment of its pathway. Arrows are two-way because the pipeline did not curate directions.

1. Hydrogen selenide:NADP+ oxidoreductase, EC 1.8.1.2, 1.8.1.9
   2 H(+) + 3 H2O + 3 NADP(+) + hydrogen selenide <-> 5 H(+) + selenous acid + 3 NADPH  (intracellular)
   Genes: DMR_13630 or DMR_17800 or DMR_21660

2. R09367
   H(+) + selenous acid + 4 glutathione <-> glutathione disulfide(2-) + 3 H2O + selenodiglutathione(2-)  (intracellular)

3. ATP:selenide, water phosphotransferase, EC 2.7.9.3
   H2O + ATP + hydrogen selenide <-> H(+) + selenophosphate + AMP + phosphate  (intracellular)
   Genes: DMR_20900 or MetaCyc_GHJL_2113_MONOMER

4. selenophosphate:L-seryl-tRNASec selenium transferase, EC 2.9.1.1
   H(+) + phosphate + L-selenocysteinyl-tRNA(Sec) <-> selenophosphate + L-seryl-tRNA(Sec)  (intracellular)
   Genes: DMR_30540 or MetaCyc_GHJL_3091_MONOMER

5. ATP:selenate adenylyltransferase, EC 2.7.7.4
   2 H(+) + selenic acid + ATP <-> 2 H(+) + diphosphate(3-) + adenosine 5'-phosphoselenate  (intracellular)
   Genes: DMR_02810 or DMR_39470 or MetaCyc_GHJL_283_MONOMER or MetaCyc_GHJL_4000_MONOMER

6. Selenomethionine:tRNAMet ligase (AMP-forming), EC 6.1.1.10
   diphosphate(3-) + AMP + Sem-tRNA(Met) <-> L-selenomethionine + ATP + tRNA(Met)  (intracellular)
   Genes: DMR_08040

7. 5-methyltetrahydropteroyltri-L-glutamate:L-selenohomocysteine Se-methyltransferase, EC 2.1.1.13, 2.1.1.14
   5 H(+) + L-selenomethionine + tetrahydropteroyltri-L-glutamate(4-) <-> 5 H(+) + selenohomocysteine + 5-methyltetrahydropteroyltri-L-glutamate(4-)  (intracellular)
   Genes: DMR_21130

8. Selenocystathionine L-homocysteine-lyase (deaminating), EC 4.4.1.8
   2 H(+) + NH4(+) + pyruvate + selenohomocysteine <-> 2 H(+) + L-selenocystathionine + H2O  (intracellular)
   Genes: DMR_08500 or DMR_37170 or DMR_37180 or MetaCyc_GHJL_3765_MONOMER or MetaCyc_GHJL_3766_MONOMER

9. methaneselenol:NADP+ oxidoreductase, EC 1.8.1.9
   2 H2O + 2 NADP(+) + methylselenol <-> 2 H(+) + Methylselenic acid + 2 NADPH  (intracellular)
   Genes: DMR_13630 or DMR_17800 or DMR_21660

Genes: DMR_13630, DMR_17800, DMR_21660, DMR_20900, MetaCyc_GHJL_2113_MONOMER, DMR_08040, DMR_02810, DMR_39470, MetaCyc_GHJL_283_MONOMER, MetaCyc_GHJL_4000_MONOMER, DMR_30540, MetaCyc_GHJL_3091_MONOMER, DMR_08500, DMR_37170, DMR_37180, MetaCyc_GHJL_3765_MONOMER, MetaCyc_GHJL_3766_MONOMER, DMR_21130

Subsystem: Selenocompound metabolism